10-trans-heptadecenoyl-CoA degradation (MFE-dependent, yeast) in an organism or community that the file does not name
Subsystem of bsubtilis (hollowjellyfish0405/GEM-Analysis-gapseq-AlphaGEM-Zebrafish), a genome-scale metabolic model of an organism or community that the file does not name. It holds 19 reactions and 3 genes.

reaction | equation | compartment | EC | gene rule | PMID
Succinyl-CoA:acetyl-CoA C-acyltransferase | CoA + 3-Oxoadipyl-CoA → Acetyl-CoA + Succinyl-CoA | cytosol | 2.3.1.9, 2.3.1.16 | (sp_O32177_O32177 and sp_P45855_P45855) or sp_O07618_O07618 | -
acetyl-CoA:propanoyl-CoA 2-C-acetyltransferase | Acetyl-CoA + Propionyl-CoA ⇌ CoA + 2-Methylacetoacetyl-CoA | cytosol | 2.3.1.9, 2.3.1.16 | (sp_O32177_O32177 and sp_P45855_P45855) or sp_O07618_O07618 | -
butanoyl-CoA:acetyl-CoA C-butanoyltransferase | Acetyl-CoA + Butyryl-CoA ⇌ CoA + 3-Oxohexanoyl-CoA | cytosol | 2.3.1.9, 2.3.1.16 | (sp_O32177_O32177 and sp_P45855_P45855) or sp_O07618_O07618 | -
Octanoyl-CoA:acetyl-CoA C-acyltransferase | Acetyl-CoA + Octanoyl-CoA ⇌ CoA + 3-Oxodecanoyl-CoA | cytosol | 2.3.1.9, 2.3.1.16 | (sp_O32177_O32177 and sp_P45855_P45855) or sp_O07618_O07618 | -
myristoyl-CoA:acetylCoA C-myristoyltransferase | Acetyl-CoA + Myristoyl-CoA ⇌ CoA + 3-Oxopalmitoyl-CoA | cytosol | 2.3.1.9, 2.3.1.16 | (sp_O32177_O32177 and sp_P45855_P45855) or sp_O07618_O07618 | -
Decanoyl-CoA:acetyl-CoA C-acyltransferase | Acetyl-CoA + Decanoyl-CoA ⇌ CoA + 3-Oxododecanoyl-CoA | cytosol | 2.3.1.9, 2.3.1.16 | (sp_O32177_O32177 and sp_P45855_P45855) or sp_O07618_O07618 | -
Hexanoyl-CoA:acetyl-CoA C-acyltransferase | Acetyl-CoA + Hexanoyl-CoA ⇌ CoA + 3-Oxooctanoyl-CoA | cytosol | 2.3.1.9, 2.3.1.16 | (sp_O32177_O32177 and sp_P45855_P45855) or sp_O07618_O07618 | -
rxn03796 | CoA + Benzoyl acetyl-CoA ⇌ H+ + Acetyl-CoA + Benzoyl-CoA | cytosol | 2.3.1.9, 2.3.1.16 | (sp_O32177_O32177 and sp_P45855_P45855) or sp_O07618_O07618 | -
Acyl-CoA:acetyl-CoA C-acyltransferase | Acetyl-CoA + Acyl-CoA ⇌ CoA + 3-Oxoacyl-CoA | cytosol | 2.3.1.9, 2.3.1.16 | (sp_O32177_O32177 and sp_P45855_P45855) or sp_O07618_O07618 | -
Lauroyl-CoA:acetyl-CoA C-acyltransferase | Acetyl-CoA + Lauroyl-CoA ⇌ CoA + 3-Oxotetradecanoyl-CoA | cytosol | 2.3.1.9, 2.3.1.16 | (sp_O32177_O32177 and sp_P45855_P45855) or sp_O07618_O07618 | -
rxn07681 | Acetyl-CoA + OPC6-CoA ⇌ CoA + 3-Oxo-OPC8-CoA | cytosol | 2.3.1.9, 2.3.1.16 | (sp_O32177_O32177 and sp_P45855_P45855) or sp_O07618_O07618 | -
rxn07685 | Acetyl-CoA + OPC4-CoA ⇌ CoA + 3-Oxo-OPC6-CoA | cytosol | 2.3.1.9, 2.3.1.16 | (sp_O32177_O32177 and sp_P45855_P45855) or sp_O07618_O07618 | -
rxn07689 | Acetyl-CoA + (+)-7-Isojasmonic acid CoA ⇌ CoA + 3-Oxo-OPC4-CoA | cytosol | 2.3.1.9, 2.3.1.16 | (sp_O32177_O32177 and sp_P45855_P45855) or sp_O07618_O07618 | -
rxn07727 | Acetyl-CoA + (4Z,7Z,10Z,13Z,16Z,19Z)-Docosahexaenoyl-CoA ⇌ CoA + (6Z,9Z,12Z,15Z,18Z,21Z)-3-Oxotetracosahexa-6,9,12,15,18,21-enoyl-CoA | cytosol | 2.3.1.9, 2.3.1.16 | (sp_O32177_O32177 and sp_P45855_P45855) or sp_O07618_O07618 | -
rxn07743 | Acetyl-CoA + (4Z,7Z,10Z,13Z,16Z)-Docosapentaenoyl-CoA ⇌ CoA + (6Z,9Z,12Z,15Z,18Z)-3-Oxotetracosapenta-6,9,12,15,18-enoyl-CoA | cytosol | 2.3.1.9, 2.3.1.16 | (sp_O32177_O32177 and sp_P45855_P45855) or sp_O07618_O07618 | -
7-methyl-3-oxo-6-octenoyl-CoA:acetyl-CoA C-acyltransferase | CoA + 7-Methyl-3-oxo-6-octenoyl-CoA ⇌ Acetyl-CoA + 5-Methylhex-4-enoyl-CoA | cytosol | 2.3.1.9, 2.3.1.16 | (sp_O32177_O32177 and sp_P45855_P45855) or sp_O07618_O07618 | -
3-methylcrotonyl-CoA:acetyl-CoA C-acyltransferase | CoA + 5-Methyl-3-oxo-4-hexenoyl-CoA ⇌ H+ + Acetyl-CoA + Dimethylacryloyl-CoA | cytosol | 2.3.1.9, 2.3.1.16 | (sp_O32177_O32177 and sp_P45855_P45855) or sp_O07618_O07618 | -
acetyl-CoA C-acyltransferase, putative / 3-ketoacyl-CoA thiolase, putative | CoA + 3alpha,7alpha-Dihydroxy-5beta-24-oxocholestanoyl-CoA → Propionyl-CoA + Chenodeoxyglycocholoyl-CoA | cytosol | 2.3.1.9, 2.3.1.16 | (sp_O32177_O32177 and sp_P45855_P45855) or sp_O07618_O07618 | -
3-ketoacyl-CoA thiolase | CoA + 3-Oxostearoyl-CoA → H+ + Acetyl-CoA + Palmitoyl-CoA | cytosol | 2.3.1.9, 2.3.1.16 | (sp_O32177_O32177 and sp_P45855_P45855) or sp_O07618_O07618 | -